One subsystem of SRR9222422.asm1 (Gibbons-Lab/2021_microbiome_course_data), a genome-scale metabolic model of an organism or community that the file does not name: 17 reactions and 21 genes.
The model file names no subsystems; reactions are grouped by the subsystem or pathway that their identifiers have in BiGG, VMH, KEGG or MetaCyc, so a group may be only a fragment of its pathway.

1. Aminopropanol dehydrogenase reversible, EC 1.1.1.75, 2.3.1.37
   Aminoacetone + H+ + NADH <=> 1-Aminopropan-2-ol + NAD+  (cytosol)
   Genes: k79_119_32

2. Aspartate kinase, EC 2.7.2.4
   L-Aspartate + ATP <=> 4-Phospho-L-aspartate + ADP  (cytosol)
   Genes: k79_103_41 or k79_45_96

3. Aspartate-semialdehyde dehydrogenase, EC 1.2.1.11
   L-Aspartate 4-semialdehyde + NADP+ + Phosphate <=> 4-Phospho-L-aspartate + H+ + NADPH  (cytosol)
   Genes: k79_103_42 or k79_45_97

4. L-allo-threonine dehydrogenase, EC 1.1.1.381
   L-Allo-threonine + NADP+ <=> L-2-Amino-3-oxobutanoate + H+ + NADPH  (cytosol)

5. Homoserine dehydrogenase (NADPH), EC 1.1.1.3
   L-Homoserine + NADP+ <=> L-Aspartate 4-semialdehyde + H+ + NADPH  (cytosol)
   Genes: k79_45_96

6. Dihydrodipicolinate synthase
   L-Aspartate 4-semialdehyde + Pyruvate => 2,3-Dihydrodipicolinate + 2 H2O + H+  (cytosol)
   Genes: k79_103_40 or k79_107_27 or k79_45_98

7. Dihydrodipicolinate reductase (NADPH), EC 1.3.1.26
   2,3-Dihydrodipicolinate + H+ + NADPH => NADP+ + 2,3,4,5-Tetrahydrodipicolinate  (cytosol)
   Genes: k79_45_99 or k79_68_92

8. Tetrahydrodipicolinate succinylase, EC 2.3.1.117
   H2O + Succinyl-CoA + 2,3,4,5-Tetrahydrodipicolinate => CoA + N-Succinyl-2-L-amino-6-oxoheptanedioate  (cytosol)
   Genes: k79_45_100

9. Succinyldiaminopimelate transaminase, EC 2.6.1.17
   2-Oxoglutarate + N-Succinyl-LL-2,6-diaminoheptanedioate <=> L-Glutamate + N-Succinyl-2-L-amino-6-oxoheptanedioate  (cytosol)
   Genes: k79_101_110 or k79_48_20 or k79_72_2

10. Phospho-L-threonine phosphatase (periplasmic), EC 3.1.3
   H2O + L-Threonine O-3-phosphate => Phosphate + L-Threonine  (periplasm)
   Genes: k79_36_72

11. Succinyl-diaminopimelate desuccinylase, EC 3.5.1.18
   H2O + N-Succinyl-LL-2,6-diaminoheptanedioate => LL-2,6-Diaminoheptanedioate + Succinate  (cytosol)

12. Diaminopimelate epimerase, EC 5.1.1.7
   LL-2,6-Diaminoheptanedioate <=> Meso-2,6-Diaminoheptanedioate  (cytosol)
   Genes: k79_63_14

13. Diaminopimelate decarboxylase, EC 4.1.1.20
   Meso-2,6-Diaminoheptanedioate + H+ => CO2 + L-Lysine  (cytosol)
   Genes: k79_45_95

14. Lysine decarboxylase, EC 4.1.1.18
   H+ + L-Lysine => 1,5-Diaminopentane + CO2  (cytosol)
   Genes: k79_56_30

15. L-allo-Threonine Aldolase
   L-Allo-threonine => Acetaldehyde + Glycine  (cytosol)
   Genes: k79_33_27 or k79_46_14

16. Threonine synthase, EC 4.2.3.1
   H2O + O-Phospho-L-homoserine => Phosphate + L-Threonine  (cytosol)

17. Threonine aldolase, EC 4.1.2.48, 4.1.2.5
   L-Threonine => Acetaldehyde + Glycine  (cytosol)
   Genes: k79_100_14 or k79_33_27 or k79_46_14

Genes: k79_119_32, k79_103_42, k79_45_97, k79_103_41, k79_45_96, k79_45_95, k79_63_14, k79_45_99, k79_68_92, k79_103_40, k79_107_27, k79_45_98, k79_56_30, k79_36_72, k79_101_110, k79_48_20, k79_72_2, k79_45_100, k79_100_14, k79_33_27, k79_46_14

Subsystem: Threonine and Lysine Metabolism